Polyketide sugar unit biosynthesis in Acetobacterium woodii (strain ATCC 29683 / DSM 1030 / JCM 2381 / KCTC 1655)
Subsystem of Path2Models BMID000000140582, a genome-scale metabolic model of Acetobacterium woodii (strain ATCC 29683 / DSM 1030 / JCM 2381 / KCTC 1655). It holds 4 reactions and 9 genes.
The model assigns no subsystems; reactions are grouped by the KEGG pathway of their KEGG reaction, so a group may be only a fragment of its pathway. Arrows are two-way because the pipeline did not curate directions.

- H(+) + dTDP-4-dehydro-6-deoxy-L-mannose(2-) + NADPH ⇌ NADP(+) + dTDP-6-deoxy-beta-L-mannose in the intracellular. dTDP-6-deoxy-L-talose:NADP+ 4-oxidoreductase (EC 1.1.1.133, 1.1.1.134), encoded by Awo_c02290 or MetaCyc_GI4Q_229_MONOMER.
- dTDP-4-dehydro-6-deoxy-L-mannose(2-) ⇌ dTDP-4-dehydro-6-deoxy-alpha-D-glucose in the intracellular. dTDP-4-dehydro-6-deoxy-D-glucose 3,5-epimerase (EC 5.1.3.13), encoded by Awo_c02310 or MetaCyc_GI4Q_231_MONOMER.
- H2O + dTDP-4-dehydro-6-deoxy-alpha-D-glucose ⇌ dTDP-alpha-D-glucose in the intracellular. dTDPglucose 4,6-hydro-lyase (EC 4.2.1.46), encoded by Awo_c02320 or MetaCyc_GI4Q_232_MONOMER or MetaCyc_GI4Q_2487_MONOMER.
- H(+) + diphosphate(3-) + dTDP-alpha-D-glucose ⇌ H(+) + dTTP(3-) + alpha-D-glucose 1-phosphate(2-) in the intracellular. dTTP:alpha-D-glucose-1-phosphate thymidylyltransferase (EC 2.7.7.24, 2.7.7.33), encoded by Awo_c02300 or MetaCyc_GI4Q_230_MONOMER.

Genes: Awo_c02290, MetaCyc_GI4Q_229_MONOMER, Awo_c02310, MetaCyc_GI4Q_231_MONOMER, Awo_c02320, MetaCyc_GI4Q_232_MONOMER, MetaCyc_GI4Q_2487_MONOMER, Awo_c02300, MetaCyc_GI4Q_230_MONOMER